One subsystem of Bdivergens1802A (maureencarey/paradigm), a genome-scale metabolic model of an organism or community that the file does not name: 8 reactions and 7 genes.
The model file names no subsystems; reactions are grouped by the subsystem or pathway that their identifiers have in BiGG, VMH, KEGG or MetaCyc, so a group may be only a fragment of its pathway.

- 4-Hydroxybenzoate + All-trans-Octaprenyl diphosphate (5 repeating units) -> 3 Hexaprenyl 4 hydroxybenzoate + Diphosphate in the cytoplasm. HBZOPT6, encoded by (Bdiv_017540-t42_1-p1 and Bdiv_031820-t42_1-p1) or Bdiv_019050-t42_1-p1 or Bdiv_037430-t42_1-p1. MetaNetX MNXR100568.
- 2 Hexaprenyl 6 methoxyphenol + O2 -> 2 Hexaprenyl 6 methoxy 1 4 benzoquinone + H2O in the cytoplasm. 2 Hexaprenyl 6 methoxyphenol monooxygenase  mitochondrial, encoded by Bdiv_012870c-t42_1-p1. MetaNetX MNXR94801.
- 2 Hexaprenyl 6 methoxy 1 4 benzoquinone + S-Adenosyl-L-methionine -> 2 hexaprenyl 3 methyl 6 methoxy 1 4 benzoquinone + S-Adenosyl-L-homocysteine + H+ in the cytoplasm. 2 hexaprenyl 6 methoxy 1 4 benzoquinone methyltransferase  mitochondrial, encoded by Bdiv_012870c-t42_1-p1. MetaNetX MNXR94802.
- 2 hexaprenyl 3 methyl 6 methoxy 1 4 benzoquinone + 0.5 O2 -> 2 hexaprenyl 3 methyl 5 hydroxy 6 methoxy 1 4 benzoquinone in the cytoplasm. 2 hexaprenyl 3 methyl 6 methoxy 1 4 benzoquinone monooxygenase  mitochondrial, encoded by Bdiv_012870c-t42_1-p1. MetaNetX MNXR94803.
- 2 hexaprenyl 3 methyl 5 hydroxy 6 methoxy 1 4 benzoquinone + S-Adenosyl-L-methionine -> S-Adenosyl-L-homocysteine + H+ + Ubiquinone 6 in the cytoplasm. 2 hexaprenyl 3 methyl 5 hydroxy 6 methoxy 1 4 benzoquinone methyltransferase  mitochondrial, encoded by Bdiv_012870c-t42_1-p1. MetaNetX MNXR94800.
- 4-Hydroxybenzoate + All trans Hexaprenyl diphosphate -> 3 Hexaprenyl 4 hydroxybenzoate + Diphosphate in the cytoplasm. Hydroxybenzoate octaprenyltransferase  mitochondrial (EC 2.5.1.39), encoded by Bdiv_018140c-t42_1-p1. Rhea 44559, 44558; KEGG R05616; MetaNetX MNXR100569.
- 3 Hexaprenyl 4 5 dihydroxybenzoate + S-Adenosyl-L-methionine -> 3 Hexaprenyl 4 hydroxy 5 methoxybenzoate + S-Adenosyl-L-homocysteine + H+ in the cytoplasm. S adenosyl L methionine3 hexaprenyl 4 5 dihydroxylate O methyltransferase  mitochondrial (EC 2.1.1.114), encoded by Bdiv_012870c-t42_1-p1. Rhea 14121, 14123; KEGG R04711; MetaNetX MNXR94862.
- 2-Octaprenyl-6-hydroxyphenol (5 repeating units) + S-Adenosyl-L-methionine -> 2-Octaprenyl-6-methoxyphenol (5 repeating units) + S-Adenosyl-L-homocysteine + H+ in the cytoplasm. OHPHM6n, encoded by Bdiv_030920c-t42_1-p1. MetaNetX MNXR102171.

Subsystem: Quinone Biosynthesis